One subsystem of AalgeraePRA339 (maureencarey/paradigm), a genome-scale metabolic model of an organism or community that the file does not name: 38 reactions and 15 genes.
The model file names no subsystems; reactions are grouped by the subsystem or pathway that their identifiers have in BiGG, VMH, KEGG or MetaCyc, so a group may be only a fragment of its pathway.

reaction | equation | compartment | EC | gene rule | PMID
Adenosine kinase | Adenosine + ATP -> ADP + AMP + H+ | cytosol | 2.7.1.20, 2.7.1.74 | H312_03557-t26_1-p1 | -
Ap5A hydrolase | P1,P5-Bis(5'-adenosyl) pentaphosphate + H2O -> ADP + ATP + 2 H+ | cytosol | 3.6.1.61 | H312_01868-t26_1-p1 | -
Deoxyuridine kinase (ATP:Deoxyuridine) | ATP + Deoxyuridine -> ADP + DUMP + H+ | cytosol | 2.7.1.21, 2.7.1.145 | H312_00855-t26_1-p1 | -
Uridylate kinase (dUMP) | ATP + DUMP -> ADP + DUDP | cytosol | 2.7.4.9, 2.7.4.13, 2.7.4.4 | H312_02926-t26_1-p1 | -
Nucleoside-diphosphate kinase (ATP:dUDP) | ATP + DUDP -> ADP + DUTP | cytosol | 2.7.4.6 | H312_03331-t26_1-p1 or H312_03557-t26_1-p1 | -
DUTP diphosphatase | DUTP + H2O -> DUMP + H+ + Diphosphate | cytosol | 3.6.1.23, 3.6.1.9, 3.6.1.- | H312_02837-t26_1-p1 | -
Thymidylate synthase | DUMP + 5,10-Methylenetetrahydrofolate -> 7,8-Dihydrofolate + DTMP | cytosol | 2.1.1.45 | H312_01248-t26_1-p1 | -
Deoxyadenylate kinase | ATP + DAMP -> ADP + DADP | cytosol | 2.7.4.11, 2.7.4.3, 2.7.4.13 | (H312_03557-t26_1-p1 and H312_03557-t26_1-p1) or H312_01218-t26_1-p1 or H312_03406-t26_1-p1 or H312_03557-t26_1-p1 | -
Nucleoside-diphosphate kinase (ATP:dADP) | ATP + DADP -> ADP + DATP | cytosol | 2.7.4.6 | H312_03331-t26_1-p1 or H312_03557-t26_1-p1 | -
Nucleoside-diphosphate kinase (ATP:dTDP) | ATP + DTDP -> ADP + DTTP | cytosol | 2.7.4.6 | H312_03331-t26_1-p1 or H312_03557-t26_1-p1 | -
Nucleoside-triphosphatase (GTP) | GTP + H2O -> GDP + H+ + Phosphate | cytosol | 3.6.1.5, 3.6.5.1, 3.6.5.3, 3.6.5.6, 3.6.5.2, 3.6.5.4, 3.6.1.15, 3.6.5.5 | H312_03476-t26_1-p1 | -
Thymidine kinase (ATP:thymidine) | ATP + Thymidine -> ADP + DTMP + H+ | cytosol | 2.7.1.21, 2.7.1.145 | H312_00855-t26_1-p1 | -
Adentylate kinase (GTP) | AMP + GTP -> ADP + GDP | cytosol | 2.7.4.10, 2.7.4.4 | H312_00449-t26_1-p1 or H312_03406-t26_1-p1 or H312_03557-t26_1-p1 | -
Ap4A synthetase | 2 ATP + H+ -> P1,P4-Bis(5'-adenosyl) tetraphosphate + Diphosphate | cytosol | 2.7.7 | H312_01264-t26_1-p1 | -
Ap4A hydrolase | P1,P4-Bis(5'-adenosyl) tetraphosphate + H2O -> 2 ADP + 2 H+ | cytosol | 3.6.1.41 | H312_01868-t26_1-p1 | -
Deoxyguanylate kinase (dGMP:ATP) | ATP + DGMP -> ADP + DGDP | cytosol | 2.7.4.13, 2.7.4.12, 2.7.4.8 | H312_00449-t26_1-p1 | -
Nucleoside-diphosphate kinase (ATP:dGDP) | ATP + DGDP -> ADP + DGTP | cytosol | 2.7.4.6 | H312_03331-t26_1-p1 or H312_03557-t26_1-p1 | -
Gp4G hydrolase | P1,P4-Bis(5'-guanosyl) tetraphosphate + H2O -> 2 GDP + 2 H+ | cytosol | - | H312_01868-t26_1-p1 | -
Nucleoside-diphosphate kinase (ATP:GDP) | ATP + GDP -> ADP + GTP | cytosol | 2.7.4.6 | H312_03331-t26_1-p1 or H312_03557-t26_1-p1 | -
Nucleoside-diphosphate kinase (ATP:UDP) | ATP + UDP -> ADP + UTP | cytosol | 2.7.4.6 | H312_03331-t26_1-p1 or H312_03557-t26_1-p1 | -
Ribonucleoside-diphosphate reductase (GDP) | GDP + Reduced thioredoxin -> DGDP + H2O + Oxidized thioredoxin | cytosol | 1.17.4.1 | (H312_00413-t26_1-p1 and H312_03446-t26_1-p1) or H312_00413-t26_1-p1 | -
Nucleoside diphosphatase  GDP | GDP + H2O -> GMP + H+ + Phosphate | cytosol | 3.6.1.42, 3.6.1.5, 3.6.1.6 | H312_03476-t26_1-p1 | -
Guanylate kinase (GMP:ATP) | ATP + GMP -> ADP + GDP | cytosol | 2.7.4.8 | H312_00449-t26_1-p1 | -
Adenylate kinase | AMP + ATP -> 2 ADP | cytosol | 2.7.4.3 | H312_03406-t26_1-p1 or H312_03557-t26_1-p1 | -
Adentylate kinase (ITP) | AMP + ITP -> ADP + IDP | cytosol | - | H312_03406-t26_1-p1 or H312_03557-t26_1-p1 | -
Cytidylate kinase (CMP) | ATP + CMP -> ADP + CDP | cytosol | 2.7.4.25, 2.7.4.14 | H312_02926-t26_1-p1 | -
Nucleoside-diphosphate kinase (ATP:CDP) | ATP + CDP -> ADP + CTP | cytosol | 2.7.4.6 | H312_03331-t26_1-p1 or H312_03557-t26_1-p1 | -
Nucleoside-triphosphatase (CTP) | CTP + H2O -> CDP + H+ + Phosphate | cytosol | 3.6.1.5, 3.6.1.15 | H312_03476-t26_1-p1 | -
Ribonucleoside-diphosphate reductase (CDP) | CDP + Reduced thioredoxin -> DCDP + H2O + Oxidized thioredoxin | cytosol | 1.17.4.1 | (H312_00413-t26_1-p1 and H312_03446-t26_1-p1) or H312_00413-t26_1-p1 | -
Nucleoside-diphosphate kinase (ATP:dCDP) | ATP + DCDP -> ADP + DCTP | cytosol | 2.7.4.6 | H312_03331-t26_1-p1 or H312_03557-t26_1-p1 | -
DCTP deaminase | DCTP + H2O + H+ -> DUTP + Ammonium | cytosol | 3.5.4.13 | H312_03046-t26_1-p1 | -
CDP phosphohydrolase | CDP + H2O -> CMP + H+ + Phosphate | cytosol | 3.6.1.5, 3.6.1.6 | H312_03476-t26_1-p1 | -
Cytidylate kinase (dCMP) | ATP + DCMP -> ADP + DCDP | cytosol | 2.7.4.25, 2.7.4.13, 2.7.4.14 | H312_02926-t26_1-p1 | -
Ribonucleoside-diphosphate reductase (ADP) | ADP + Reduced thioredoxin -> DADP + H2O + Oxidized thioredoxin | cytosol | 1.17.4.1 | (H312_00413-t26_1-p1 and H312_03446-t26_1-p1) or H312_00413-t26_1-p1 | -
Ribonucleoside-diphosphate reductase (UDP) | Reduced thioredoxin + UDP -> DUDP + H2O + Oxidized thioredoxin | cytosol | 1.17.4.1 | (H312_00413-t26_1-p1 and H312_03446-t26_1-p1) or H312_00413-t26_1-p1 | -
Nucleoside diphosphatase  ADP | ADP + H2O -> AMP + H+ + Phosphate | cytosol | 3.6.1.5 | H312_03476-t26_1-p1 | -
Nucleoside diphosphatase  UDP | H2O + UDP -> H+ + Phosphate + UMP | cytosol | 3.6.1.5, 3.6.1.6 | H312_03476-t26_1-p1 | -
UMP kinase | ATP + UMP -> ADP + UDP | cytosol | 2.7.4.22, 2.7.4.14, 2.7.4.4 | H312_02926-t26_1-p1 | -

Genes: H312_03557-t26_1-p1, H312_01868-t26_1-p1, H312_00855-t26_1-p1, H312_02837-t26_1-p1, H312_03331-t26_1-p1, H312_00413-t26_1-p1, H312_03446-t26_1-p1, H312_03476-t26_1-p1, H312_01218-t26_1-p1, H312_03406-t26_1-p1, H312_00449-t26_1-p1, H312_02926-t26_1-p1, H312_01264-t26_1-p1, H312_03046-t26_1-p1, H312_01248-t26_1-p1

Subsystem: Nucleotide Salvage Pathway